Folate transport and metabolism - Acidovorax carolinensis P3
KEGG pathway acis04981
Organism: Acidovorax carolinensis P3 (Prokaryotes > Bacteria > Betaproteobacteria > Acidovorax)
Derived from the reference map by orthology, which does not show that the pathway is active here.
Class: Organismal Systems > Digestive system

## Genes
- CBP35_16100: 5-formyltetrahydrofolate cyclo-ligase [K01934; EC 6.3.3.2]
- CBP35_05775: dihydrofolate reductase [K00287; EC 1.5.1.3]
- glyA (CBP35_05845): serine hydroxymethyltransferase [K00600; EC 2.1.2.1]
- CBP35_05785: thymidylate synthase [K00560; EC 2.1.1.45]
- CBP35_18160: methionine synthase [K00548; EC 2.1.1.13]
- CBP35_18395: 5-methyltetrahydrofolate--homocysteine methyltransferase [K00548; EC 2.1.1.13]
